One subsystem of EX_rib__D_e8.33-EX_cytd_e15.0Context_Model (extrevaro/e-merlin), a genome-scale metabolic model of Escherichia coli str. K-12 substr. MG1655: 5 reactions and 3 genes.
The model file names no subsystems; reactions are grouped by the subsystem or pathway that their identifiers have in BiGG, VMH, KEGG or MetaCyc, so a group may be only a fragment of its pathway.

1. Formate-tetrahydrofolate ligase, EC 6.3.4.3
   ATP C10H12N5O13P3 + Formate + 5,6,7,8-Tetrahydrofolate → 10-Formyltetrahydrofolate + ADP C10H12N5O10P2 + Phosphate  (cytosol)

2. Methenyltetrahydrofolate cyclohydrolase, EC 1.5.1.15, 3.5.4.9
   H2O + 5,10-Methenyltetrahydrofolate ⇌ 10-Formyltetrahydrofolate + H+  (cytosol)
   Genes: folD

3. Glycolaldehyde dehydrogenase, EC 1.2.1.21
   Glycolaldehyde + H2O + NAD+ → Glycolate C2H3O3 + 2 H+ + NADH  (cytosol)
   Genes: aldA

4. Methylenetetrahydrofolate dehydrogenase (NADP), EC 1.5.1.5
   5,10-Methylenetetrahydrofolate + NADP+ ⇌ 5,10-Methenyltetrahydrofolate + NADPH  (cytosol)
   Genes: folD

5. 5,10-methylenetetrahydrofolate reductase (NADH), EC 1.5.1.20
   2 H+ + 5,10-Methylenetetrahydrofolate + NADH → 5-Methyltetrahydrofolate + NAD+  (cytosol)
   Genes: metF

Subsystem: Folate Metabolism